filtered-Reactions.tbl (DriesClose/Validation-PaRMMoSaHN): methylerythritol phosphate pathway II
Organism: an organism or community that the file does not name
11 reactions and 7 genes.

- CTP + 2-C-methyl-D-erythritol4-phosphate <-> PPi + 4--cytidine5-diphospho-2-C-methyl-D-erythritol in the cytosol. CTP: 2-C-Methyl-D-erythritol 4-phosphate cytidylyltransferase (EC 2.7.7.60), encoded by NOEMGP_19475.
- ATP + 4--cytidine5-diphospho-2-C-methyl-D-erythritol -> H+ + ADP + 2-phospho-4--cytidine5-diphospho-2-C-methyl-D-erythritol in the cytosol. ATP:4-(Cytidine 5'-diphospho)-2-C-methyl-D-erythritol 2-phosphotransferase (EC 2.7.1.148), encoded by NOEMGP_17010.
- 2-phospho-4--cytidine5-diphospho-2-C-methyl-D-erythritol -> CMP + 2-C-methyl-D-erythritol2-4-cyclodiphosphate in the cytosol. 2-Phospho-4-(cytidine 5'-diphospho)-2-C-methyl-D-erythritol CMP-lyase (cyclizing) (EC 4.6.1.12), encoded by NOEMGP_19475.
- 2-C-methyl-D-erythritol2-4-cyclodiphosphate + Protein dithiol -> H2O + 1-Hydroxy-2-methyl-2-butenyl 4-diphosphate + Protein disulfide in the cytosol. (E)-4-hydroxy-3-methylbut-2-en-1-yl-diphosphate:protein-disulfide (EC 1.17.7.1, 1.17.4.3), encoded by NOEMGP_01695.
- H+ + NADPH + 1-Hydroxy-2-methyl-2-butenyl 4-diphosphate -> H2O + NADP + Isopentenyldiphosphate in the cytosol. isopentenyl-diphosphate:NAD(P)+ oxidoreductase (EC 1.17.7.4, 1.17.1.2), encoded by NOEMGP_03255 or NOEMGP_03260.
- H+ + NADPH + 1-Hydroxy-2-methyl-2-butenyl 4-diphosphate -> H2O + NADP + DMAPP in the cytosol. dimethyallyl diphosphate:NADP+ oxidoreductase (EC 1.17.7.4, 1.17.1.2), encoded by NOEMGP_03255 or NOEMGP_03260.
- H2O + NAD + DMAPP -> H+ + NADH + 1-Hydroxy-2-methyl-2-butenyl 4-diphosphate in the cytosol. 1-hydroxy-2-methyl-2-(E)-butenyl 4-diphosphate reductase (dmpp) (EC 1.17.7.4, 1.17.1.2), encoded by NOEMGP_03255 or NOEMGP_03260.
- H+ + NADH + 1-Hydroxy-2-methyl-2-butenyl 4-diphosphate -> H2O + NAD + Isopentenyldiphosphate in the cytosol. isopentenyl-diphosphate:NAD+ oxidoreductase (EC 1.17.7.4, 1.17.1.2), encoded by NOEMGP_03255 or NOEMGP_03260.
- 2 H+ + 2-C-methyl-D-erythritol2-4-cyclodiphosphate + 2 Reducedferredoxin -> H2O + 1-Hydroxy-2-methyl-2-butenyl 4-diphosphate + 2 Oxidizedferredoxin in the cytosol. (E)-4-hydroxy-3-methylbut-2-enyl-diphosphate synthase (EC 1.17.7.3), encoded by NOEMGP_01695.
- Pyruvate + H+ + Glyceraldehyde3-phosphate -> CO2 + 1-deoxy-D-xylulose5-phosphate in the cytosol. 1-Deoxy-D-xylulose-5-phosphate pyruvate-lyase (carboxylating) (EC 2.2.1.7, 4.1.3.37), encoded by NOEMGP_07470.
- NADP + 2-C-methyl-D-erythritol4-phosphate <-> H+ + NADPH + 1-deoxy-D-xylulose5-phosphate in the cytosol. 1-Deoxy-D-xylulose-5-phosphate isomeroreductase (EC 1.1.1.267), encoded by NOEMGP_01685.

Genes: NOEMGP_19475, NOEMGP_17010, NOEMGP_07470, NOEMGP_01685, NOEMGP_03255, NOEMGP_03260, NOEMGP_01695